Path2Models BMID000000142429: Selenocompound metabolism
Organism: Helicobacter pylori (strain v225d)
5 reactions and 5 genes.
The model assigns no subsystems; reactions are grouped by the KEGG pathway of their KEGG reaction, so a group may be only a fragment of its pathway. Arrows are two-way because the pipeline did not curate directions.

reaction | equation | compartment | EC | gene rule | PMID
MNXR15372_i: Hydrogen selenide:NADP+ oxidoreductase | 2 H(+) + 3 H2O + 3 NADP(+) + hydrogen selenide <-> 5 H(+) + selenous acid + 3 NADPH | intracellular | 1.8.1.2, 1.8.1.9 | HPV225_0844 or HPV225_1186 | -
MNXR59708_i: Selenomethionine:tRNAMet ligase (AMP-forming) | diphosphate(3-) + AMP + Sem-tRNA(Met) <-> L-selenomethionine + ATP + tRNA(Met) | intracellular | 6.1.1.10 | HPV225_1050 | -
MNXR55909_i: selenophosphate:L-seryl-tRNASec selenium transferase | H(+) + phosphate + L-selenocysteinyl-tRNA(Sec) <-> selenophosphate + L-seryl-tRNA(Sec) | intracellular | 2.9.1.1 | HPV225_1501 | -
MNXR15847_i: Selenocystathionine L-homocysteine-lyase (deaminating) | 2 H(+) + NH4(+) + pyruvate + selenohomocysteine <-> 2 H(+) + L-selenocystathionine + H2O | intracellular | 4.4.1.8 | HPV225_0115 | -
MNXR61128_i: methaneselenol:NADP+ oxidoreductase | 2 H2O + 2 NADP(+) + methylselenol <-> 2 H(+) + Methylselenic acid + 2 NADPH | intracellular | 1.8.1.9 | HPV225_0844 or HPV225_1186 | -

Genes: HPV225_0844, HPV225_1186, HPV225_1050, HPV225_1501, HPV225_0115